Reactions with no subsystem in Latilactobacillus curvatus (part 2 of 2)
Subsystem of Lactobacillus curvatus strain MRS6 (Tjmoutinho/Lactobacillus), a genome-scale metabolic model of Latilactobacillus curvatus. It holds 243 reactions and 188 genes.

- Malonyl-acyl-carrierprotein- + 6-methyl-octanoyl-ACP -> CO2 + ACP + 8-methyl-3-oxo-decanoyl-ACP in the cytosol. 6-methyl-octanoyl-ACP:malonyl-[acyl-carrier-protein] C-acyltransferase (decarboxylating) (EC 2.3.1.0), encoded by 28038__SBML_DOT1SBML_DOT__peg_._1001 and 28038__SBML_DOT1SBML_DOT__peg_._997.
- NADPH + H+ + 8-methyl-3-oxo-decanoyl-ACP -> NADP + 8-methyl-3-hydroxy-decanoyl-ACP in the cytosol. 8-methyl-3-oxo-decanoyl-ACP:NADP+ oxidoreductase (EC 1.1.1.0), no gene assigned.
- 8-methyl-3-hydroxy-decanoyl-ACP -> H2O + 8-methyl-trans-dec-2-enoyl-ACP in the cytosol. 8-methyl-3-hydroxy-decanoyl-ACP hydro-lyase (EC 4.2.1.0), no gene assigned.
- NADH + H+ + 8-methyl-trans-dec-2-enoyl-ACP -> NAD + 8-methyl-decanoyl-ACP in the cytosol. 8-methyl-trans-dec-2-enoyl-ACP:NAD+ oxidoreductase (A-specific) (EC 1.3.1.0), encoded by 28038__SBML_DOT1SBML_DOT__peg_._1007.
- Malonyl-acyl-carrierprotein- + 8-methyl-decanoyl-ACP -> CO2 + ACP + 10-methyl-3-oxo-dodecanoyl-ACP in the cytosol. 8-methyl-decanoyl-ACP:malonyl-[acyl-carrier-protein] C-acyltransferase (decarboxylating) (EC 2.3.1.0), encoded by 28038__SBML_DOT1SBML_DOT__peg_._1001 and 28038__SBML_DOT1SBML_DOT__peg_._997.
- NADPH + H+ + 10-methyl-3-oxo-dodecanoyl-ACP -> NADP + 10-methyl-3-hydroxy-dodecanoyl-ACP in the cytosol. 10-methyl-3-oxo-dodecanoyl-ACP:NADP+ oxidoreductase (EC 1.1.1.0), no gene assigned.
- 10-methyl-3-hydroxy-dodecanoyl-ACP -> H2O + 10-methyl-trans-dodec-2-enoyl-ACP in the cytosol. 10-methyl-3-hydroxy-dodecanoyl-ACP hydro-lyase (EC 4.2.1.0), no gene assigned.
- NADH + H+ + 10-methyl-trans-dodec-2-enoyl-ACP -> NAD + 10-methyl-dodecanoyl-ACP in the cytosol. 10-methyl-trans-dodec-2-enoyl-ACP:NAD+ oxidoreductase (A-specific) (EC 1.3.1.0), encoded by 28038__SBML_DOT1SBML_DOT__peg_._1007.
- Malonyl-acyl-carrierprotein- + 10-methyl-dodecanoyl-ACP -> CO2 + ACP + 12-methyl-3-oxo-tetra-decanoyl-ACP in the cytosol. 10-methyl-dodecanoyl-ACP:malonyl-[acyl-carrier-protein] C-acyltransferase (decarboxylating) (EC 2.3.1.0), encoded by 28038__SBML_DOT1SBML_DOT__peg_._1001 and 28038__SBML_DOT1SBML_DOT__peg_._997.
- NADPH + H+ + 12-methyl-3-oxo-tetra-decanoyl-ACP -> NADP + 12-methyl-3-hydroxy-tetra-decanoyl-ACP in the cytosol. 12-methyl-3-oxo-tetra-decanoyl-ACP:NADP+ oxidoreductase (EC 1.1.1.0), no gene assigned.
- 12-methyl-3-hydroxy-tetra-decanoyl-ACP -> H2O + 12-methyl-trans-tetra-dec-2-enoyl-ACP in the cytosol. 12-methyl-3-hydroxy-tetra-decanoyl-ACP hydro-lyase (EC 4.2.1.0), no gene assigned.
- NADH + H+ + 12-methyl-trans-tetra-dec-2-enoyl-ACP -> NAD + 12-methyl-tetra-decanoyl-ACP in the cytosol. 12-methyl-trans-tetra-dec-2-enoyl-ACP:NAD+ oxidoreductase (A-specific) (EC 1.3.1.0), encoded by 28038__SBML_DOT1SBML_DOT__peg_._1007.
- Malonyl-acyl-carrierprotein- + 12-methyl-tetra-decanoyl-ACP -> CO2 + ACP + 14-methyl-3-oxo-hexa-decanoyl-ACP in the cytosol. 12-methyl-tetra-decanoyl-ACP:malonyl-[acyl-carrier-protein] C-acyltransferase (decarboxylating) (EC 2.3.1.0), encoded by 28038__SBML_DOT1SBML_DOT__peg_._1001 and 28038__SBML_DOT1SBML_DOT__peg_._997.
- NADPH + H+ + 14-methyl-3-oxo-hexa-decanoyl-ACP -> NADP + 14-methyl-3-hydroxy-hexa-decanoyl-ACP in the cytosol. 14-methyl-3-oxo-hexa-decanoyl-ACP:NADP+ oxidoreductase (EC 1.1.1.0), no gene assigned.
- 14-methyl-3-hydroxy-hexa-decanoyl-ACP -> H2O + 14-methyl-trans-hexa-dec-2-enoyl-ACP in the cytosol. 14-methyl-3-hydroxy-hexa-decanoyl-ACP hydro-lyase (EC 4.2.1.0), no gene assigned.
- NADH + H+ + 14-methyl-trans-hexa-dec-2-enoyl-ACP -> NAD + 14-methyl-hexa-decanoyl-ACP in the cytosol. 14-methyl-trans-hexa-dec-2-enoyl-ACP:NAD+ oxidoreductase (A-specific) (EC 1.3.1.0), encoded by 28038__SBML_DOT1SBML_DOT__peg_._1007.
- CoA + 2 H+ + 14-methyl-hexa-decanoyl-ACP -> fa12coa + ACP in the cytosol. 14-methyl-hexa-decanoyl-ACP:[acyl-carrier-protein] transferase (EC 2.3.1.0), no gene assigned.
- NADPH + H+ + 9-methyl-3-oxo-decanoyl-ACP -> NADP + 9-methyl-3-hydroxy-decanoyl-ACP in the cytosol. 9-methyl-3-oxo-decanoyl-ACP:NADP+ oxidoreductase (EC 1.1.1.0), no gene assigned.
- 9-methyl-3-hydroxy-decanoyl-ACP -> H2O + 9-methyl-trans-dec-2-enoyl-ACP in the cytosol. 9-methyl-3-hydroxy-decanoyl-ACP hydro-lyase (EC 4.2.1.0), no gene assigned.
- NADH + H+ + 9-methyl-trans-dec-2-enoyl-ACP -> NAD + 9-methyl-decanoyl-ACP in the cytosol. 9-methyl-trans-dec-2-enoyl-ACP:NAD+ oxidoreductase (A-specific) (EC 1.3.1.0), encoded by 28038__SBML_DOT1SBML_DOT__peg_._1007.
- Malonyl-acyl-carrierprotein- + 9-methyl-decanoyl-ACP -> CO2 + ACP + 11-methyl-3-oxo-dodecanoyl-ACP in the cytosol. 9-methyl-decanoyl-ACP:malonyl-[acyl-carrier-protein] C-acyltransferase (decarboxylating) (EC 2.3.1.0), encoded by 28038__SBML_DOT1SBML_DOT__peg_._1001 and 28038__SBML_DOT1SBML_DOT__peg_._997.
- NADPH + H+ + 11-methyl-3-oxo-dodecanoyl-ACP -> NADP + 11-methyl-3-hydroxy-dodecanoyl-ACP in the cytosol. 11-methyl-3-oxo-dodecanoyl-ACP:NADP+ oxidoreductase (EC 1.1.1.0), no gene assigned.
- 11-methyl-3-hydroxy-dodecanoyl-ACP -> H2O + 11-methyl-trans-dodec-2-enoyl-ACP in the cytosol. 11-methyl-3-hydroxy-dodecanoyl-ACP hydro-lyase (EC 4.2.1.0), no gene assigned.
- NADH + H+ + 11-methyl-trans-dodec-2-enoyl-ACP -> NAD + 11-methyl-dodecanoyl-ACP in the cytosol. 11-methyl-trans-dodec-2-enoyl-ACP:NAD+ oxidoreductase (A-specific) (EC 1.3.1.0), encoded by 28038__SBML_DOT1SBML_DOT__peg_._1007.
- Malonyl-acyl-carrierprotein- + 11-methyl-dodecanoyl-ACP -> CO2 + ACP + 13-methyl-3-oxo-tetra-decanoyl-ACP in the cytosol. 11-methyl-dodecanoyl-ACP:malonyl-[acyl-carrier-protein] C-acyltransferase (decarboxylating) (EC 2.3.1.0), encoded by 28038__SBML_DOT1SBML_DOT__peg_._1001 and 28038__SBML_DOT1SBML_DOT__peg_._997.
- NADPH + H+ + 13-methyl-3-oxo-tetra-decanoyl-ACP -> NADP + 13-methyl-3-hydroxy-tetra-decanoyl-ACP in the cytosol. 13-methyl-3-oxo-tetra-decanoyl-ACP:NADP+ oxidoreductase (EC 1.1.1.0), no gene assigned.
- 13-methyl-3-hydroxy-tetra-decanoyl-ACP -> H2O + 13-methyl-trans-tetra-dec-2-enoyl-ACP in the cytosol. 13-methyl-3-hydroxy-tetra-decanoyl-ACP hydro-lyase (EC 4.2.1.0), no gene assigned.
- NADH + H+ + 13-methyl-trans-tetra-dec-2-enoyl-ACP -> NAD + 13-methyl-tetra-decanoyl-ACP in the cytosol. 13-methyl-trans-tetra-dec-2-enoyl-ACP:NAD+ oxidoreductase (A-specific) (EC 1.3.1.0), encoded by 28038__SBML_DOT1SBML_DOT__peg_._1007.
- Malonyl-acyl-carrierprotein- + 13-methyl-tetra-decanoyl-ACP -> CO2 + ACP + 15-methyl-3-oxo-hexa-decanoyl-ACP in the cytosol. 13-methyl-tetra-decanoyl-ACP:malonyl-[acyl-carrier-protein] C-acyltransferase (decarboxylating) (EC 2.3.1.0), encoded by 28038__SBML_DOT1SBML_DOT__peg_._1001 and 28038__SBML_DOT1SBML_DOT__peg_._997.
- NADPH + H+ + 15-methyl-3-oxo-hexa-decanoyl-ACP -> NADP + 15-methyl-3-hydroxy-hexa-decanoyl-ACP in the cytosol. 15-methyl-3-oxo-hexa-decanoyl-ACP:NADP+ oxidoreductase (EC 1.1.1.0), no gene assigned.
- 15-methyl-3-hydroxy-hexa-decanoyl-ACP -> H2O + 15-methyl-trans-hexa-dec-2-enoyl-ACP in the cytosol. 15-methyl-3-hydroxy-hexa-decanoyl-ACP hydro-lyase (EC 4.2.1.0), no gene assigned.
- NADH + H+ + 15-methyl-trans-hexa-dec-2-enoyl-ACP -> NAD + 15-methyl-hexa-decanoyl-ACP in the cytosol. 15-methyl-trans-hexa-dec-2-enoyl-ACP:NAD+ oxidoreductase (A-specific) (EC 1.3.1.0), encoded by 28038__SBML_DOT1SBML_DOT__peg_._1007.
- CoA + 2 H+ + 15-methyl-hexa-decanoyl-ACP -> fa11coa + ACP in the cytosol. 15-methyl-hexa-decanoyl-ACP:[acyl-carrier-protein] transferase (EC 2.3.1.0), no gene assigned.
- Malonyl-acyl-carrierprotein- + 4-methyl-pentanoyl-ACP -> CO2 + ACP + 6-methyl-3-oxo-heptanoyl-ACP in the cytosol. 4-methyl-pentanoyl-ACP:malonyl-[acyl-carrier-protein] C-acyltransferase (decarboxylating) (EC 2.3.1.0), encoded by 28038__SBML_DOT1SBML_DOT__peg_._1001 and 28038__SBML_DOT1SBML_DOT__peg_._997.
- Malonyl-acyl-carrierprotein- + 6-methyl-heptanoyl-ACP -> CO2 + ACP + 8-methyl-3-oxo-nonanoyl-ACP in the cytosol. 6-methyl-heptanoyl-ACP:malonyl-[acyl-carrier-protein] C-acyltransferase (decarboxylating) (EC 2.3.1.0), encoded by 28038__SBML_DOT1SBML_DOT__peg_._1001 and 28038__SBML_DOT1SBML_DOT__peg_._997.
- Malonyl-acyl-carrierprotein- + 12-methyl-tridecanoyl-ACP -> CO2 + ACP + 14-methyl-3-oxo-pentadecanoyl-ACP in the cytosol. 12-methyl-tridecanoyl-ACP:malonyl-[acyl-carrier-protein] C-acyltransferase (decarboxylating) (EC 2.3.1.0), encoded by 28038__SBML_DOT1SBML_DOT__peg_._1001 and 28038__SBML_DOT1SBML_DOT__peg_._997.
- Malonyl-acyl-carrierprotein- + isobutyryl-ACP -> CO2 + ACP + 4-methyl-3-oxo-pentanoyl-ACP in the cytosol. 2-methylpropionyl-ACP:malonyl-[acyl-carrier-protein] C-acyltransferase (decarboxylating) (EC 2.3.1.0), encoded by 28038__SBML_DOT1SBML_DOT__peg_._1001 and 28038__SBML_DOT1SBML_DOT__peg_._997.
- hexadecanoyl-acp + Malonyl-acyl-carrierprotein- -> CO2 + ACP + 3-Oxooctodecanoyl-ACP in the cytosol. 3-Oxooctodecanoyl-ACP:malonyl-[acyl-carrier-protein] C-acyltransferase (decarboxylating) (EC 2.3.1.0), encoded by 28038__SBML_DOT1SBML_DOT__peg_._1001 and 28038__SBML_DOT1SBML_DOT__peg_._997.
- Malonyl-acyl-carrierprotein- + 8-methyl-nonanoyl-ACP -> CO2 + ACP + 10-methyl-3-oxo-undecanoyl-ACP in the cytosol. 8-methyl-nonanoyl-ACP:malonyl-[acyl-carrier-protein] C-acyltransferase (decarboxylating) (EC 2.3.1.0), encoded by 28038__SBML_DOT1SBML_DOT__peg_._1001 and 28038__SBML_DOT1SBML_DOT__peg_._997.
- NADH + H+ + 6-methyl-trans-hept-2-enoyl-ACP -> NAD + 6-methyl-heptanoyl-ACP in the cytosol. 6-methyl-trans-hept-2-enoyl-ACP:NAD+ oxidoreductase (A-specific) (EC 1.3.1.0), encoded by 28038__SBML_DOT1SBML_DOT__peg_._1007.
- H+ + dATP + GMP <-> GDP + dADP in the cytosol. guanylate kinase (GMP:dATP), encoded by 28038__SBML_DOT1SBML_DOT__peg_._1408.
- NAD + 5beta-Cholestane-3alpha,7alpha,26-triol <-> NADH + H+ + 3alpha,7alpha-Dihydroxy-5beta-cholestan-26-al in the cytosol. rxn03282 (EC 1.1.1.1), encoded by 28038__SBML_DOT1SBML_DOT__peg_._1115 or 28038__SBML_DOT1SBML_DOT__peg_._1518 or 28038__SBML_DOT1SBML_DOT__peg_._1684.
- -> RNA transcription in the cytosol. RNA transcription, encoded by 28038__SBML_DOT1SBML_DOT__peg_._1069 and 28038__SBML_DOT1SBML_DOT__peg_._1386 and 28038__SBML_DOT1SBML_DOT__peg_._2059 and 28038__SBML_DOT1SBML_DOT__peg_._212 and 28038__SBML_DOT1SBML_DOT__peg_._213 and 28038__SBML_DOT1SBML_DOT__peg_._247 and 28038__SBML_DOT1SBML_DOT__peg_._74 and 28038__SBML_DOT1SBML_DOT__peg_._75 and 28038__SBML_DOT1SBML_DOT__peg_._848.
- CTP + 1,2-didodecanoyl-sn-glycerol 3-phosphate <-> PPi + H+ + CDP-1,2-didodecanoylglycerol in the cytosol. CDP-diacylglycerol synthetase (n-C12:0) (EC 2.7.7.41), encoded by 28038__SBML_DOT1SBML_DOT__peg_._836.
- alpha-D-Hexose 1-phosphate <-> alpha-D-Hexose 6-phosphate in the cytosol. alpha-D-Hexose 1-phosphate 1,6-phosphomutase (EC 5.4.2.2), encoded by 28038__SBML_DOT1SBML_DOT__peg_._2006.
- 24 ATP + 24 D-Alanine + Isotetradecanoyllipoteichoic acid (n=24), linked, unsubstituted -> 24 PPi + 24 AMP + 48 H+ + Isotetradecanoyllipoteichoic acid (n=24), linked, D-alanine substituted in the cytosol. isotetradecanoyl-lipoteichoic acid synthesis (n=24), unlinked, D-alanine substituted, encoded by 28038__SBML_DOT1SBML_DOT__peg_._1663.
- H2O + Ala-Leu -> L-Alanine + L-Leucine in the cytosol. aminopeptidase (EC 3.4.13.18), encoded by 28038__SBML_DOT1SBML_DOT__peg_._508.
- NAD + Secondary alcohol <-> NADH + H+ + Ketone in the cytosol. Secondary_alcohol:NAD+ oxidoreductase (EC 1.1.1.1), encoded by 28038__SBML_DOT1SBML_DOT__peg_._1115 or 28038__SBML_DOT1SBML_DOT__peg_._1518 or 28038__SBML_DOT1SBML_DOT__peg_._1684.
- -> Protein biosynthesis in the cytosol. Protein biosynthesis, encoded by (28038__SBML_DOT1SBML_DOT__peg_._1455 or 28038__SBML_DOT1SBML_DOT__peg_._643) and (28038__SBML_DOT1SBML_DOT__peg_._1776 or 28038__SBML_DOT1SBML_DOT__peg_._234) and (28038__SBML_DOT1SBML_DOT__peg_._320 or 28038__SBML_DOT1SBML_DOT__peg_._686) and (28038__SBML_DOT1SBML_DOT__peg_._352 or 28038__SBML_DOT1SBML_DOT__peg_._661) and 28038__SBML_DOT1SBML_DOT__peg_._1028 and 28038__SBML_DOT1SBML_DOT__peg_._1033 and 28038__SBML_DOT1SBML_DOT__peg_._1049 and 28038__SBML_DOT1SBML_DOT__peg_._1057 and 28038__SBML_DOT1SBML_DOT__peg_._1065 and 28038__SBML_DOT1SBML_DOT__peg_._1066 and 28038__SBML_DOT1SBML_DOT__peg_._11 and 28038__SBML_DOT1SBML_DOT__peg_._1105 and 28038__SBML_DOT1SBML_DOT__peg_._1231 and 28038__SBML_DOT1SBML_DOT__peg_._1262 and 28038__SBML_DOT1SBML_DOT__peg_._1263 and 28038__SBML_DOT1SBML_DOT__peg_._1323 and 28038__SBML_DOT1SBML_DOT__peg_._1343 and 28038__SBML_DOT1SBML_DOT__peg_._1375 and 28038__SBML_DOT1SBML_DOT__peg_._1379 and 28038__SBML_DOT1SBML_DOT__peg_._1397 and 28038__SBML_DOT1SBML_DOT__peg_._1404 and 28038__SBML_DOT1SBML_DOT__peg_._1421 and 28038__SBML_DOT1SBML_DOT__peg_._1423 and 28038__SBML_DOT1SBML_DOT__peg_._1676 and 28038__SBML_DOT1SBML_DOT__peg_._1709 and 28038__SBML_DOT1SBML_DOT__peg_._1736 and 28038__SBML_DOT1SBML_DOT__peg_._1743 and 28038__SBML_DOT1SBML_DOT__peg_._190 and 28038__SBML_DOT1SBML_DOT__peg_._2060 and 28038__SBML_DOT1SBML_DOT__peg_._215 and 28038__SBML_DOT1SBML_DOT__peg_._216 and 28038__SBML_DOT1SBML_DOT__peg_._220 and 28038__SBML_DOT1SBML_DOT__peg_._221 and 28038__SBML_DOT1SBML_DOT__peg_._222 and 28038__SBML_DOT1SBML_DOT__peg_._223 and 28038__SBML_DOT1SBML_DOT__peg_._224 and 28038__SBML_DOT1SBML_DOT__peg_._225 and 28038__SBML_DOT1SBML_DOT__peg_._226 and 28038__SBML_DOT1SBML_DOT__peg_._227 and 28038__SBML_DOT1SBML_DOT__peg_._228 and 28038__SBML_DOT1SBML_DOT__peg_._229 and 28038__SBML_DOT1SBML_DOT__peg_._230 and 28038__SBML_DOT1SBML_DOT__peg_._231 and 28038__SBML_DOT1SBML_DOT__peg_._232 and 28038__SBML_DOT1SBML_DOT__peg_._233 and 28038__SBML_DOT1SBML_DOT__peg_._235 and 28038__SBML_DOT1SBML_DOT__peg_._236 and 28038__SBML_DOT1SBML_DOT__peg_._237 and 28038__SBML_DOT1SBML_DOT__peg_._238 and 28038__SBML_DOT1SBML_DOT__peg_._239 and 28038__SBML_DOT1SBML_DOT__peg_._240 and 28038__SBML_DOT1SBML_DOT__peg_._244 and 28038__SBML_DOT1SBML_DOT__peg_._245 and 28038__SBML_DOT1SBML_DOT__peg_._246 and 28038__SBML_DOT1SBML_DOT__peg_._248 and 28038__SBML_DOT1SBML_DOT__peg_._254 and 28038__SBML_DOT1SBML_DOT__peg_._255 and 28038__SBML_DOT1SBML_DOT__peg_._325 and 28038__SBML_DOT1SBML_DOT__peg_._329 and 28038__SBML_DOT1SBML_DOT__peg_._364 and 28038__SBML_DOT1SBML_DOT__peg_._398 and 28038__SBML_DOT1SBML_DOT__peg_._423 and 28038__SBML_DOT1SBML_DOT__peg_._428 and 28038__SBML_DOT1SBML_DOT__peg_._478 and 28038__SBML_DOT1SBML_DOT__peg_._479 and 28038__SBML_DOT1SBML_DOT__peg_._590 and 28038__SBML_DOT1SBML_DOT__peg_._603 and 28038__SBML_DOT1SBML_DOT__peg_._619 and 28038__SBML_DOT1SBML_DOT__peg_._622 and 28038__SBML_DOT1SBML_DOT__peg_._623 and 28038__SBML_DOT1SBML_DOT__peg_._642 and 28038__SBML_DOT1SBML_DOT__peg_._7 and 28038__SBML_DOT1SBML_DOT__peg_._830 and 28038__SBML_DOT1SBML_DOT__peg_._9.
- CTP + 1,2-dihexadec-9-enoyl-sn-glycerol 3-phosphate <-> PPi + H+ + CDP-1,2-dihexadec-9-enoylglycerol in the cytosol. CDP-diacylglycerol synthetase (n-C16:1) (EC 2.7.7.41), encoded by 28038__SBML_DOT1SBML_DOT__peg_._836.
- H2O + GM2 <-> Neu5Ac + GA2 in the cytosol. rxn06752 (EC 3.2.1.18), encoded by 28038__SBML_DOT1SBML_DOT__peg_._1527 or 28038__SBML_DOT1SBML_DOT__peg_._913.
- Neu5Ac + LacCer <-> H2O + GM3 in the cytosol. rxn06394 (EC 3.2.1.18), encoded by 28038__SBML_DOT1SBML_DOT__peg_._1527 or 28038__SBML_DOT1SBML_DOT__peg_._913.
- H2O + GT1b <-> Neu5Ac + GD1b in the cytosol. rxn03467 (EC 3.2.1.18), encoded by 28038__SBML_DOT1SBML_DOT__peg_._1527 or 28038__SBML_DOT1SBML_DOT__peg_._913.
- Neu5Ac + GM1 <-> H2O + GD1a in the cytosol. rxn06760 (EC 3.2.1.18), encoded by 28038__SBML_DOT1SBML_DOT__peg_._1527 or 28038__SBML_DOT1SBML_DOT__peg_._913.
- CMP-N-acetylneuraminate + GD1a <-> CMP + H+ + GT1b in the cytosol. rxn03185 (EC 2.4.99.8), encoded by 28038__SBML_DOT1SBML_DOT__peg_._1414.
- CMP-N-acetylneuraminate + GM1 <-> CMP + H+ + GD1b in the cytosol. rxn06759 (EC 2.4.99.8), encoded by 28038__SBML_DOT1SBML_DOT__peg_._1414.
- CTP + 1,2-dianteisopentadecanoyl-sn-glycerol 3-phosphate <-> PPi + H+ + CDP-1,2-dianteisopentadecanoylglycerol in the cytosol. anteisopentadecanoyl-phosphatidate cytidylyltransferase (EC 2.7.7.41), encoded by 28038__SBML_DOT1SBML_DOT__peg_._836.
- 24 ATP + 24 D-Alanine + Palmitoyllipoteichoic acid (n=24), linked, unsubstituted -> 24 PPi + 24 AMP + 48 H+ + Palmitoyllipoteichoic acid (n=24), linked, D-alanine substituted in the cytosol. palmitoyl-lipoteichoic acid synthesis (n=24), unlinked, D-alanine substituted, encoded by 28038__SBML_DOT1SBML_DOT__peg_._1663.
- 24 ATP + 24 D-Alanine + Isohexadecanoyllipoteichoic acid (n=24), linked, unsubstituted -> 24 PPi + 24 AMP + 48 H+ + Isohexadecanoyllipoteichoic acid (n=24), linked, D-alanine substituted in the cytosol. isohexadecanoyl-lipoteichoic acid synthesis (n=24), unlinked, D-alanine substituted, encoded by 28038__SBML_DOT1SBML_DOT__peg_._1663.
- UDP-glucosamine <-> UDP-galactosamine in the cytosol. UDPglucosamine 4-epimerase (EC 5.1.3.16), encoded by 28038__SBML_DOT1SBML_DOT__peg_._1327 or 28038__SBML_DOT1SBML_DOT__peg_._378 or 28038__SBML_DOT1SBML_DOT__peg_._816.
- H2O + Arbutin-6P <-> D-glucose-6-phosphate + Quinol in the cytosol. Arbutin 6-phosphate glucohydrolase (EC 3.2.1.86), encoded by 28038__SBML_DOT1SBML_DOT__peg_._1853 or 28038__SBML_DOT1SBML_DOT__peg_._1854 or 28038__SBML_DOT1SBML_DOT__peg_._193 or 28038__SBML_DOT1SBML_DOT__peg_._1980 or 28038__SBML_DOT1SBML_DOT__peg_._202 or 28038__SBML_DOT1SBML_DOT__peg_._260 or 28038__SBML_DOT1SBML_DOT__peg_._292 or 28038__SBML_DOT1SBML_DOT__peg_._296 or 28038__SBML_DOT1SBML_DOT__peg_._493 or 28038__SBML_DOT1SBML_DOT__peg_._87.
- D-glucose-6-phosphate <-> D-fructose-6-phosphate in the cytosol. D-glucose-6-phosphate aldose-ketose-isomerase (EC 5.3.1.9), encoded by 28038__SBML_DOT1SBML_DOT__peg_._900.
- ITP + D-fructose-6-phosphate <-> H+ + IDP + D-fructose-1,6-bisphosphate in the cytosol. ITP:D-fructose-6-phosphate 1-phosphotransferase (EC 2.7.1.11), encoded by 28038__SBML_DOT1SBML_DOT__peg_._188.
- UTP + D-fructose-6-phosphate <-> UDP + H+ + D-fructose-1,6-bisphosphate in the cytosol. UTP:D-fructose-6-phosphate 1-phosphotransferase (EC 2.7.1.11), encoded by 28038__SBML_DOT1SBML_DOT__peg_._188.
- ADP + D-fructose-6-phosphate <-> AMP + 2 H+ + D-fructose-1,6-bisphosphate in the cytosol. ADP:D-fructose-6-phosphate 1-phosphotransferase (EC 2.7.1.146), encoded by 28038__SBML_DOT1SBML_DOT__peg_._1912.
- CTP + D-fructose-6-phosphate <-> H+ + CDP + D-fructose-1,6-bisphosphate in the cytosol. CTP:D-fructose-6-phosphate 1-phosphotransferase (EC 2.7.1.11), encoded by 28038__SBML_DOT1SBML_DOT__peg_._188.
- ATP + D-Fructose <-> ADP + H+ + D-fructose-6-phosphate in the cytosol. ATP:D-fructose 6-phosphotransferase (EC 2.7.1.1, 2.7.1.4), encoded by 28038__SBML_DOT1SBML_DOT__peg_._1625.
- D-mannose-6-phosphate <-> D-fructose-6-phosphate in the cytosol. D-mannose-6-phosphate aldose-ketose-isomerase (EC 5.3.1.8), encoded by 28038__SBML_DOT1SBML_DOT__peg_._937.
- H2O + Salicin-6P -> D-glucose-6-phosphate + Saligenin in the cytosol. 6-phospho-beta-glucosidase, encoded by 28038__SBML_DOT1SBML_DOT__peg_._1853 or 28038__SBML_DOT1SBML_DOT__peg_._1854 or 28038__SBML_DOT1SBML_DOT__peg_._193 or 28038__SBML_DOT1SBML_DOT__peg_._1980 or 28038__SBML_DOT1SBML_DOT__peg_._202 or 28038__SBML_DOT1SBML_DOT__peg_._260 or 28038__SBML_DOT1SBML_DOT__peg_._292 or 28038__SBML_DOT1SBML_DOT__peg_._296 or 28038__SBML_DOT1SBML_DOT__peg_._493 or 28038__SBML_DOT1SBML_DOT__peg_._87.
- ATP + Phycite <-> ADP + D-Erythritol 4-phosphate in the cytosol. ATP:erythritol 4-phosphotransferase (EC 2.7.1.27), encoded by 28038__SBML_DOT1SBML_DOT__peg_._1441.
- H2O + 5-Hydroxyisourate -> CO2 + H+ + (R)-Allantoin in the cytosol. rxn04132, no gene assigned.
- 24 ATP + 24 D-Alanine + Anteisopentadecanoyllipoteichoic acid (n=24), linked, unsubstituted -> 24 PPi + 24 AMP + 47 H+ + Anteisopentadecanoyllipoteichoic acid (n=24), linked, D-alanine substituted in the cytosol. anteisopentadecanoyl-lipoteichoic acid synthesis (n=24), unlinked, D-alanine substituted, encoded by 28038__SBML_DOT1SBML_DOT__peg_._1663.
- H2O + Se-Adenosylselenohomocysteine <-> Adenosine + Selenohomocysteine in the cytosol. Se-Adenosylselenohomocysteine hydrolase (EC 3.3.1.1), encoded by 28038__SBML_DOT1SBML_DOT__peg_._123 or 28038__SBML_DOT1SBML_DOT__peg_._1943.
- ATP + Protein histidine <-> ADP + H+ + Protein N-pros-phosphohistidine in the cytosol. ATP:protein-L-histidine N(pi)-phosphotransferase (EC 2.7.13.1), encoded by 28038__SBML_DOT1SBML_DOT__peg_._154 or 28038__SBML_DOT1SBML_DOT__peg_._1919 or 28038__SBML_DOT1SBML_DOT__peg_._328 or 28038__SBML_DOT1SBML_DOT__peg_._719.
- CTP + 1,2-dioctadec-11-enoyl-sn-glycerol 3-phosphate <-> PPi + H+ + CDP-1,2-dioctadec-11-enoylglycerol in the cytosol. CDP-diacylglycerol synthetase (n-C18:1) (EC 2.7.7.41), encoded by 28038__SBML_DOT1SBML_DOT__peg_._836.
- CMP-N-acetylneuraminate + GM2 <-> CMP + H+ + GD2 in the cytosol. rxn06750 (EC 2.4.99.8), encoded by 28038__SBML_DOT1SBML_DOT__peg_._1414.
- H2O + alpha-Methyl-D-glucoside <-> D-Glucose + Methanol in the cytosol. beta-glucosidase (methyl-alpha-D-glucoside) (EC 3.2.1.21), encoded by 28038__SBML_DOT1SBML_DOT__peg_._1527 or 28038__SBML_DOT1SBML_DOT__peg_._913.
- D-Glucose <-> D-Fructose in the cytosol. D-glucose aldose-ketose-isomerase (EC 5.3.1.5), encoded by 28038__SBML_DOT1SBML_DOT__peg_._1336 or 28038__SBML_DOT1SBML_DOT__peg_._900.
- H2O + beta-Methylglucoside <-> D-Glucose + Methanol in the cytosol. beta-glucosidase (EC 3.2.1.21), encoded by 28038__SBML_DOT1SBML_DOT__peg_._1527 or 28038__SBML_DOT1SBML_DOT__peg_._913.
- CTP + 1,2-dihexadecanoyl-sn-glycerol 3-phosphate <-> PPi + H+ + CDP-1,2-dihexadecanoylglycerol in the cytosol. CDP-diacylglycerol synthetase (n-C16:0) (EC 2.7.7.41), encoded by 28038__SBML_DOT1SBML_DOT__peg_._836.
- Isopentenyldiphosphate + pendp -> PPi + H+ + all-trans-Hexaprenyl diphosphate in the cytosol. PPTT (EC 2.5.1.-, 2.5.1.33), encoded by 28038__SBML_DOT1SBML_DOT__peg_._313 or (28038__SBML_DOT1SBML_DOT__peg_._314 or 28038__SBML_DOT1SBML_DOT__peg_._315).
- Isopentenyldiphosphate + all-trans-Hexaprenyl diphosphate -> PPi + H+ + all-trans-Heptaprenyl diphosphate in the cytosol. trans-hexaprenyltranstransferase (EC 2.5.1.-, 2.5.1.30), encoded by (28038__SBML_DOT1SBML_DOT__peg_._314 or 28038__SBML_DOT1SBML_DOT__peg_._315) and 28038__SBML_DOT1SBML_DOT__peg_._313.
- Isopentenyldiphosphate + all-trans-Heptaprenyl diphosphate -> PPi + H+ + Farnesylfarnesylgeraniol in the cytosol. rxn12008 (EC 2.5.1.-), no gene assigned.
- NADH + H+ + 4-methyl-trans-pent-2-enoyl-ACP -> NAD + 4-methyl-pentanoyl-ACP in the cytosol. 4-methyl-trans-pent-2-enoyl-ACP:NAD+ oxidoreductase (A-specific) (EC 1.3.1.0), encoded by 28038__SBML_DOT1SBML_DOT__peg_._1007.
- NADH + H+ + 12-methyl-trans-tridec-2-enoyl-ACP -> NAD + 12-methyl-tridecanoyl-ACP in the cytosol. 12-methyl-trans-tridec-2-enoyl-ACP:NAD+ oxidoreductase (A-specific) (EC 1.3.1.0), encoded by 28038__SBML_DOT1SBML_DOT__peg_._1007.
- Protein serine <-> [Protein]-D-serine in the cytosol. [Protein]-L-serine epimerase (EC 5.1.1.16), encoded by 28038__SBML_DOT1SBML_DOT__peg_._1661.
- CMP-N-acetylneuraminate + alpha-N-Acetylneuraminyl-2,3-beta-D-galactosyl-R <-> CMP + H+ + alpha-N-Acetylneuraminyl-2,8-alpha-N-acetylneuraminyl-2,3-beta-D- galactosyl-R in the cytosol. CMP-N-acetylneuraminate:alpha-N-acetylneuraminyl-2,3-beta-D-galactoside alpha-2,8-N-acetylneuraminyltransferase (EC 2.4.99.8), encoded by 28038__SBML_DOT1SBML_DOT__peg_._1414.
- H2O + S-Methyl-3-phospho-1-thio-D-glycerate <-> Phosphate + H+ + S-Methyl-1-thio-D-glycerate in the cytosol. S-Methyl-3-phospho-1-thio-D-glycerate phosphohydrolase (EC 3.1.3.14), encoded by 28038__SBML_DOT1SBML_DOT__peg_._22.
- 3-Lysolecithin <-> 2-Lysolecithin in the cytosol. Lysolecithin 2,3-acylmutase (EC 5.4.1.1), encoded by 28038__SBML_DOT1SBML_DOT__peg_._1539 or 28038__SBML_DOT1SBML_DOT__peg_._658.
- CTP + 1,2-diisopentadecanoyl-sn-glycerol 3-phosphate <-> PPi + H+ + CDP-1,2-diisopentadecanoylglycerol in the cytosol. isopentadecanoyl-phosphatidate cytidylyltransferase (EC 2.7.7.41), encoded by 28038__SBML_DOT1SBML_DOT__peg_._836.
- NAD + Dihydrolipoamide <-> NADH + H+ + Lipoamide in the cytosol. Dihydrolipoamide:NAD+ oxidoreductase (EC 1.8.1.4), encoded by 28038__SBML_DOT1SBML_DOT__peg_._1280.
- H2O + cellobiose 6-phoshate -> D-Glucose + D-glucose-6-phosphate in the cytosol. 6-phospho-beta-D-glucosyl-(1->4)-D-glucose 6-phosphoglucohydrolase (EC 3.2.1.86), encoded by (28038__SBML_DOT1SBML_DOT__peg_._1853 or 28038__SBML_DOT1SBML_DOT__peg_._1854 or 28038__SBML_DOT1SBML_DOT__peg_._193 or 28038__SBML_DOT1SBML_DOT__peg_._1980 or 28038__SBML_DOT1SBML_DOT__peg_._202 or 28038__SBML_DOT1SBML_DOT__peg_._260 or 28038__SBML_DOT1SBML_DOT__peg_._292 or 28038__SBML_DOT1SBML_DOT__peg_._296 or 28038__SBML_DOT1SBML_DOT__peg_._493 or 28038__SBML_DOT1SBML_DOT__peg_._87) or (28038__SBML_DOT1SBML_DOT__peg_._1853 or 28038__SBML_DOT1SBML_DOT__peg_._1854 or 28038__SBML_DOT1SBML_DOT__peg_._193 or 28038__SBML_DOT1SBML_DOT__peg_._1980 or 28038__SBML_DOT1SBML_DOT__peg_._202 or 28038__SBML_DOT1SBML_DOT__peg_._260 or 28038__SBML_DOT1SBML_DOT__peg_._292 or 28038__SBML_DOT1SBML_DOT__peg_._296 or 28038__SBML_DOT1SBML_DOT__peg_._493 or 28038__SBML_DOT1SBML_DOT__peg_._87).
- NADH + H+ + 8-methyl-trans-non-2-enoyl-ACP -> NAD + 8-methyl-nonanoyl-ACP in the cytosol. 8-methyl-trans-non-2-enoyl-ACP:NAD+ oxidoreductase (A-specific) (EC 1.3.1.0), encoded by 28038__SBML_DOT1SBML_DOT__peg_._1007.
- ATP + NH3 + Undecaprenyl-diphospho-N-acetylmuramoyl--N-acetylglucosamine-L-ala-D-glu-meso-2-6-diaminopimeloyl-D-ala-D-ala -> ADP + Phosphate + H+ + Undecaprenyl-diphospho-N-acetylmuramoyl-(N-acetylglucosamine)-L-alanyl-D-glutaminyl-meso-2,6-diaminopimeloyl-D-alanyl-D-alanine in the cytosol. Undecaprenyl-diphospho-N-acetylmuramoyl-(N-acetylglucosamine)- (EC 6.3.1.2), encoded by 28038__SBML_DOT1SBML_DOT__peg_._698.
- AMP + Triphosphate <-> ADP + PPi in the cytosol. adenylate kinase (Inorganic triphosphate), encoded by 28038__SBML_DOT1SBML_DOT__peg_._242.
- H2O + 5-Hydroxyisourate -> CO2 + H+ + Allantoin in the cytosol. rxn04133, no gene assigned.
- H2O2 + trdrd -> 2 H2O + trdox in the cytosol. hydrogen peroxide reductase (thioredoxin) (EC 1.11.1.-), encoded by Thioredoxin or Thioredoxin or Thioredoxin.
- NADH + H+ + trans-Octodec-2-enoyl-ACP -> NAD + Octodecanoyl-ACP in the cytosol. trans-Octodec-2-enoyl-ACP:NAD+ oxidoreductase (A-specific) (EC 1.3.1.0), encoded by 28038__SBML_DOT1SBML_DOT__peg_._1007.
- CTP + 1,2-ditetradecanoyl-sn-glycerol 3-phosphate <-> PPi + H+ + CDP-1,2-ditetradecanoylglycerol in the cytosol. CDP-diacylglycerol synthetase (n-C14:0) (EC 2.7.7.41), encoded by 28038__SBML_DOT1SBML_DOT__peg_._836.
- 2-Dehydropantoate <-> Formaldehyde + 3-Methyl-2-oxobutanoate in the cytosol. 2-dehydropantoate formaldehyde-lyase (3-methyl-2-oxobutanoate-forming) (EC 2.1.2.11, 4.1.2.12), encoded by 28038__SBML_DOT1SBML_DOT__peg_._1428.
- 45 CDPglycerol + N-Acetyl-beta-D-mannosaminyl-1,4-N-acetyl-D- glucosaminyldiphosphoundecaprenol -> 45 CMP + 45 H+ + Prenol-45n teichoic acid in the cytosol. CDP-glycerol:poly(glycerophosphate) glycerophosphotransferase (EC 2.7.8.12), no gene assigned.
- 45 ATP + 45 D-Alanine + Prenol-45n teichoic acid -> 45 PPi + 45 AMP + 90 H+ + Prenol-45n teichoic acid-alanine substituted in the cytosol. D-alanine-poly(phosphoribitol) ligase (EC 6.1.1.13), encoded by 28038__SBML_DOT1SBML_DOT__peg_._1663 and 28038__SBML_DOT1SBML_DOT__peg_._1665 and 28038__SBML_DOT1SBML_DOT__peg_._1666.
- 45 UDP-glucose + Prenol-45n teichoic acid -> 45 UDP + Prenol-45n teichoic acid-glucose substituted in the cytosol. Poly(glycerol-phosphate) alpha-glucosyltransferase (EC 2.4.1.52), no gene assigned.
- O2 + 2 2-Octaprenylphenol -> 2 2-Octaprenyl-6-hydroxyphenol in the cytosol. 2-octaprenylphenol hydroxylase, no gene assigned.
- H+ + Glycerophosphoethanolamine + ocdca -> H2O + 2-Acyl-sn-glycero-3-phosphoethanolamine (n-C18:0) in the cytosol. Lysophospholipase L2 (2-acylglycerophosphoethanolamine, n-C18:0) (EC 3.1.1.5), no gene assigned.
- H+ + ocdca + 2-Acyl-sn-glycero-3-phosphoethanolamine (n-C18:0) -> H2O + phosphatidylethanolamine dioctadecanoyl in the cytosol. Phospholipase A1 (phosphatidylethanolamine, n-C18:0) (periplasm) (EC 3.1.1.32), no gene assigned.
- O2 + 2-Octaprenyl-6-methoxyphenol -> H2O + 2-Octaprenyl-6-methoxy-1,4-benzoquinone in the cytosol. 2-octaprenyl-6-methoxyphenol hydroxylase, no gene assigned.
- H2O + 30 UDP-glucose + 30 UDP-N-acetyl-D-galactosamine -> 30 UDP + 30 H+ + 30 UMP + tcam in the cytosol. TECA4S, no gene assigned.
- H+ + ocdca + Glycerophosphoglycerol -> H2O + 1-Acyl-sn-glycero-3-phosphoglycerol octadecanoyl in the cytosol. Lysophospholipase L1 (2-acylglycerophosphoglycerol, n-C18:0) (periplasm) (EC 3.1.1.5), no gene assigned.
- H+ + ocdca + 1-Acyl-sn-glycero-3-phosphoglycerol octadecanoyl -> H2O + Phosphatidylglycerol dioctadecanoyl in the cytosol. Phospholipase A2 (phosphatidylglycerol, n-C18:0) (periplasm) (EC 3.1.1.4), no gene assigned.
- 2 Phosphatidylglycerol dioctadecanoyl -> Glycerol + Stearoylcardiolipin (B. subtilis) in the cytosol. stearoyl-cardiolipin synthase, no gene assigned.
- 2 H2O + 2 Tiglyl-CoA -> O2 + 2 2-Methylbutyryl-CoA in the cytosol. (S)-2-methylbutanoyl-CoA:oxygen 2,3-oxidoreductase (EC 1.3.99.2), no gene assigned.
- ATP + H2CO3 + Holo-[carboxylase] <-> ADP + Phosphate + H+ + Carboxybiotin-carboxyl-carrier protein in the cytosol. biotin-carboxyl-carrier-protein:carbon-dioxide ligase (ADP-forming) (EC 6.3.4.14), encoded by 28038__SBML_DOT1SBML_DOT__peg_._1002 and 28038__SBML_DOT1SBML_DOT__peg_._1004.
- Acetyl-CoA + Carboxybiotin-carboxyl-carrier protein -> Malonyl-CoA + Holo-[carboxylase] in the cytosol. Acetyl-CoA:carbon-dioxide ligase (ADP-forming) (EC 6.4.1.2), encoded by 28038__SBML_DOT1SBML_DOT__peg_._1005 and 28038__SBML_DOT1SBML_DOT__peg_._1006.
- NADH + H+ + Menaquinone 8 -> NAD + Menaquinol 8 in the cytosol. NADH dehydrogenase (menaquinone-8 & 0 protons) (EC 1.6.5.3), encoded by 28038__SBML_DOT1SBML_DOT__peg_._1867 or 28038__SBML_DOT1SBML_DOT__peg_._298.
- L-Lactate + Menaquinone 8 -> Pyruvate + Menaquinol 8 in the cytosol. L-Lactate dehydrogenase (menaquinone) (EC 1.1.2.3), encoded by 28038__SBML_DOT1SBML_DOT__peg_._416.
- S-Adenosyl-L-methionine + 2-Demethylmenaquinone 8 -> S-Adenosyl-homocysteine + H+ + Menaquinone 8 in the cytosol. S-adenosylmethione:2-demethylmenaquinone methyltransferase, no gene assigned.
- S-Adenosyl-homocysteine + H+ + Menaquinone 7 -> S-Adenosyl-L-methionine + 2dmmq7 in the cytosol. S-adenosylmethione:2-demthylmenaquinone methyltransferase (menaquinone 7), no gene assigned.
- NADH + CO2 + PPi + H+ + 2dmmq7 -> NAD + 1-4-Dihydroxy-2-naphthoate + all-trans-Heptaprenyl diphosphate in the cytosol. 1,4-dihydroxy-2-naphthoate octaprenyltransferase, no gene assigned.